Cardiolipin Biosynthesis CL(18:4(6Z,9Z,12Z,15Z)/18:4(6Z,9Z,12Z,15Z)/20:3(11Z,14Z,17Z)/20:4(5Z,8Z,11Z,14Z)) (SMP0660727)

Organism: Rattus norvegicus
Category: Metabolite Pathway / Metabolic

Description
Cardiolipin (CL) is an important component of the inner mitochondrial membrane where it constitutes about 20% of the total lipid composition. It is essential for the optimal function of numerous enzymes that are involved in mitochondrial energy metabolism (Wikipedia). Cardiolipin biosynthesis occurs mainly in the mitochondria, but there also exists an alternative synthesis route for CDP-diacylglycerol that takes place in the endoplasmic reticulum. This second route may supplement this pathway. All membrane-localized enzymes are coloured dark green in the image. First, dihydroxyacetone phosphate (or glycerone phosphate) from glycolysis is used by the cytosolic enzyme glycerol-3-phosphate dehydrogenase [NAD(+)] to synthesize sn-glycerol 3-phosphate. Second, the mitochondrial outer membrane enzyme glycerol-3-phosphate acyltransferase esterifies an acyl-group to the sn-1 position of sn-glycerol 3-phosphate to form 1-acyl-sn-glycerol 3-phosphate (lysophosphatidic acid or LPA). Third, the enzyme 1-acyl-sn-glycerol-3-phosphate acyltransferase converts LPA into phosphatidic acid (PA or 1,2-diacyl-sn-glycerol 3-phosphate) by esterifying an acyl-group to the sn-2 position of the glycerol backbone. PA is then transferred to the inner mitochondrial membrane to continue cardiolipin synthesis. Fourth, magnesium-dependent phosphatidate cytidylyltransferase catalyzes the conversion of PA into CDP-diacylglycerol. Fifth, CDP-diacylglycerol--glycerol-3-phosphate 3-phosphatidyltransferase synthesizes phosphatidylglycerophosphate (PGP). Sixth, phosphatidylglycerophosphatase and protein-tyrosine phosphatase dephosphorylates PGP to form phosphatidylglycerol (PG). Last, cardiolipin synthase catalyzes the synthesis of cardiolipin by transferring a phosphatidyl group from a second CDP-diacylglycerol to PG. It requires a divalent metal cation cofactor.

References
PMID 15057822, PMID 22673903, PMID 15489334, PMID 15632090